One subsystem of KBase model GCF_000341385.1, a genome-scale metabolic model of Bartonella vinsonii subsp. berkhoffii str. Winnie: 16 reactions and 16 genes.
The model file names no subsystems; reactions are grouped by the subsystem or pathway that their identifiers have in BiGG, VMH, KEGG or MetaCyc, so a group may be only a fragment of its pathway.

1. D-Glyceraldehyde-3-phosphate:NAD+ oxidoreductase(phosphorylating), EC 1.2.1.12, 1.2.1.59
   NAD + Phosphate + Glyceraldehyde3-phosphate <-> NADH + H+ + 1,3-Bisphospho-D-glycerate  (cytosol)
   Genes: BVWIN_RS07355
   KEGG R01061

2. ATP:3-phospho-D-glycerate 1-phosphotransferase, EC 2.7.2.3
   ATP + 3-Phosphoglycerate <-> ADP + 1,3-Bisphospho-D-glycerate  (cytosol)
   Genes: BVWIN_RS07350
   KEGG R01512

3. (S)-Lactate:NAD+ oxidoreductase, EC 1.1.1.27
   NAD + L-Lactate <-> NADH + Pyruvate + H+  (cytosol)
   Genes: BVWIN_RS01250
   KEGG R00703

4. ATP:pyruvate 2-O-phosphotransferase, EC 2.7.1.40
   ATP + Pyruvate <-> ADP + Phosphoenolpyruvate + H+  (cytosol)
   Genes: BVWIN_RS07385 and BVWIN_RS07380
   KEGG R00200

5. 2-phospho-D-glycerate hydro-lyase (phosphoenolpyruvate-forming), EC 4.2.1.11
   2-Phospho-D-glycerate <-> H2O + Phosphoenolpyruvate  (cytosol)
   Genes: BVWIN_RS02630
   KEGG R00658

6. pyruvate:thiamin diphosphate acetaldehydetransferase (decarboxylating), EC 1.2.4.1, 2.2.1.6, 4.1.1.1
   Pyruvate + TPP + H+ -> CO2 + 2-Hydroxyethyl-ThPP  (cytosol)
   Genes: BVWIN_RS03275 or (BVWIN_RS02655 and BVWIN_RS02650)
   KEGG R00014

7. 2-(alpha-Hydroxyethyl)thiamine diphosphate:lipoamide, EC 1.2.4.1
   Lipoamide + 2-Hydroxyethyl-ThPP <-> TPP + S-Acetyldihydrolipoamide  (cytosol)
   Genes: BVWIN_RS02655 and BVWIN_RS02650
   KEGG R03270

8. acetyl-CoA:enzyme N6-(dihydrolipoyl)lysine S-acetyltransferase, EC 2.3.1.12
   Acetyl-CoA + Dihydrolipoamide <-> CoA + S-Acetyldihydrolipoamide  (cytosol)
   Genes: BVWIN_RS02660
   KEGG R02569

9. D-glyceraldehyde-3-phosphate aldose-ketose-isomerase, EC 5.3.1.1
   Glyceraldehyde3-phosphate <-> Glycerone-phosphate  (cytosol)
   Genes: BVWIN_RS02610
   KEGG R01015

10. 2-Phospho-D-glycerate 2,3-phosphomutase, EC 5.4.2.1, 5.4.2.11, 5.4.2.12
   2-Phospho-D-glycerate <-> 3-Phosphoglycerate  (cytosol)
   Genes: BVWIN_RS05675
   KEGG R01518

11. Ethanol:NAD+ oxidoreductase, EC 1.1.1.1, 1.1.1.71
   NAD + Ethanol <-> NADH + H+ + Acetaldehyde  (cytosol)
   Genes: BVWIN_RS04365
   KEGG R00754

12. Acetaldehyde:NAD+ oxidoreductase, EC 1.2.1.3, 1.2.1.5
   H2O + NAD + Acetaldehyde -> NADH + Acetate + 2 H+  (cytosol)
   Genes: BVWIN_RS01440
   KEGG R00710

13. Acetate:CoA ligase (AMP-forming), EC 6.2.1.1
   ATP + CoA + Acetate <-> PPi + AMP + Acetyl-CoA + H+  (cytosol)
   Genes: BVWIN_RS07550
   KEGG R00235

14. alpha-D-Glucose 6-phosphate ketol-isomerase, EC 5.1.3.15, 5.3.1.9
   D-glucose-6-phosphate <-> beta-D-Glucose 6-phosphate  (cytosol)
   Genes: BVWIN_RS00640
   KEGG R02739

15. beta-D-Glucose 6-phosphate ketol-isomerase, EC 5.3.1.9
   beta-D-Glucose 6-phosphate <-> D-fructose-6-phosphate  (cytosol)
   Genes: BVWIN_RS00640
   KEGG R03321

16. alpha-D-Glucose 1-phosphate 1,6-phosphomutase, EC 5.4.2.2, 5.4.2.5
   D-glucose-6-phosphate -> Glucose-1-phosphate  (cytosol)
   KEGG R08639

Subsystem: Glycolysis / Gluconeogenesis